Unassigned in Shigella flexneri 2930 71
Subsystem of AGORA2 Shigella flexneri 2930 71, a genome-scale metabolic model of Shigella flexneri 2930 71, version 2.01. It holds 4 reactions and 2 genes.

- ATP + H+ + Propionate => Propinol adenylate + Diphosphate in the cytosol. Propanoate:CoA ligase (AMP-forming) irreversible, encoded by SF293071_RS04425.
- Propinol adenylate + CoA <=> AMP + H+ + Propanoyl-CoA in the cytosol. Propinol Adenylate:Coa Ligase (AMP-Forming) Ec:6.2.1.17 Ec:6.2.1.1, encoded by SF293071_RS04425.
- Isocitrate + NADP+ <=> oxalatosuccinate(3-) + H+ + NADPH in the cytosol. Isocitrate:NADP+ Oxidoreductase (Decarboxylating) Ec:1.1.1.42, encoded by SF293071_RS14320.
- oxalatosuccinate(3-) + H+ => 2-Oxoglutarate + CO2 in the cytosol. Oxalosuccinate:NADP+ Oxidoreductase (Decarboxylating) Ec:1.1.1.42, encoded by SF293071_RS14320.